Thiamine metabolism - Bacillus sp. LM 4-2
KEGG pathway balm00730
Organism: Bacillus sp. LM 4-2 (Prokaryotes > Bacteria > Bacilli > Bacillus)
Derived from the reference map by orthology, which does not show that the pathway is active here.
Class: Metabolism > Metabolism of cofactors and vitamins

[Thiamine biosynthesis, prokaryotes, AIR (+ DXP/glycine) => TMP/TPP (module M00895, complete in this genome)]
(1) Sulfur-carrier protein => Adenylyl-[sulfur-carrier protein]. Sulfur-carrier protein + ATP <=> Adenylyl-[sulfur-carrier protein] + Diphosphate (R07459, EC 2.7.7.73). Catalysed by sulfur carrier protein ThiS adenylyltransferase: BsLM_1224.
(2) Adenylyl-[sulfur-carrier protein] => Thiocarboxy-[sulfur-carrier protein]. [Enzyme]-S-sulfanylcysteine + Adenylyl-[sulfur-carrier protein] + Reduced acceptor <=> AMP + Thiocarboxy-[sulfur-carrier protein] + [Enzyme]-cysteine + Acceptor (R07461, EC 2.8.1.4). Catalysed by tRNA uracil 4-sulfurtransferase: BsLM_2942.
(3) New starting compound: Glycine => Iminoglycine. Glycine + Oxygen <=> Iminoglycine + Hydrogen peroxide (R07463, EC 1.4.3.19). Catalysed by glycine oxidase: BsLM_1221.
(4) 1-Deoxy-D-xylulose 5-phosphate + Iminoglycine + Thiocarboxy-[sulfur-carrier protein] => 2-[(2R,5Z)-2-Carboxy-4-methylthiazol-5(2H)-ylidene]ethyl phosphate. 1-Deoxy-D-xylulose 5-phosphate + Iminoglycine + Thiocarboxy-[sulfur-carrier protein] <=> 2-[(2R,5Z)-2-Carboxy-4-methylthiazol-5(2H)-ylidene]ethyl phosphate + Sulfur-carrier protein + 2 H2O (R10247, EC 2.8.1.10). Catalysed by thiazole synthase: BsLM_1223.
(5) 2-[(2R,5Z)-2-Carboxy-4-methylthiazol-5(2H)-ylidene]ethyl phosphate <=> 2-(2-Carboxy-4-methylthiazol-5-yl)ethyl phosphate (R09977, EC 5.3.99.10). Catalysed by thiazole tautomerase (transcriptional regulator TenI): BsLM_1220.
(6) New starting compound: Aminoimidazole ribotide => 4-Amino-2-methyl-5-(phosphooxymethyl)pyrimidine. Aminoimidazole ribotide + S-Adenosyl-L-methionine <=> 4-Amino-2-methyl-5-(phosphooxymethyl)pyrimidine + 5'-Deoxyadenosine + L-Methionine + Formate + CO (R03472, EC 4.1.99.17). Catalysed by phosphomethylpyrimidine synthase: BsLM_0916.
(7) 4-Amino-2-methyl-5-(phosphooxymethyl)pyrimidine => 4-Amino-5-hydroxymethyl-2-methylpyrimidine diphosphate. ATP + 4-Amino-2-methyl-5-(phosphooxymethyl)pyrimidine <=> ADP + 4-Amino-5-hydroxymethyl-2-methylpyrimidine diphosphate (R04509, EC 2.7.4.7). Catalysed by hydroxymethylpyrimidine/phosphomethylpyrimidine kinase: BsLM_1225.
(8) 4-Amino-5-hydroxymethyl-2-methylpyrimidine diphosphate + 2-(2-Carboxy-4-methylthiazol-5-yl)ethyl phosphate => Thiamin monophosphate. 4-Amino-5-hydroxymethyl-2-methylpyrimidine diphosphate + 2-(2-Carboxy-4-methylthiazol-5-yl)ethyl phosphate <=> Thiamin monophosphate + Diphosphate + CO2 (R10712, EC 2.5.1.3). Catalysed by thiamine-phosphate pyrophosphorylase: BsLM_3861.
(9) Thiamin monophosphate => Thiamin diphosphate. ATP + Thiamin monophosphate <=> ADP + Thiamin diphosphate (R00617, EC 2.7.4.16). Catalysed by thiamine-monophosphate kinase: BsLM_0617.

[Thiamine salvage pathway, HMP/HET => TMP (module M00899, complete in this genome)]
(1) 5-(2-Hydroxyethyl)-4-methylthiazole => 4-Methyl-5-(2-phosphooxyethyl)thiazole. ATP + 5-(2-Hydroxyethyl)-4-methylthiazole <=> ADP + 4-Methyl-5-(2-phosphooxyethyl)thiazole (R04448, EC 2.7.1.50). Catalysed by hydroxyethylthiazole kinase: BsLM_3862.
(2) New starting compound: 4-Amino-5-hydroxymethyl-2-methylpyrimidine => 4-Amino-2-methyl-5-(phosphooxymethyl)pyrimidine. ATP + 4-Amino-5-hydroxymethyl-2-methylpyrimidine <=> ADP + 4-Amino-2-methyl-5-(phosphooxymethyl)pyrimidine (R03471, EC 2.7.1.49). Catalysed by hydroxymethylpyrimidine/phosphomethylpyrimidine kinase: BsLM_1225.
(3) 4-Amino-2-methyl-5-(phosphooxymethyl)pyrimidine => 4-Amino-5-hydroxymethyl-2-methylpyrimidine diphosphate. Reaction R04509 (BsLM_1225), as in step 7 of module M00895.
(4) 4-Amino-5-hydroxymethyl-2-methylpyrimidine diphosphate + 4-Methyl-5-(2-phosphooxyethyl)thiazole => Thiamin monophosphate. 4-Amino-5-hydroxymethyl-2-methylpyrimidine diphosphate + 4-Methyl-5-(2-phosphooxyethyl)thiazole <=> Diphosphate + Thiamin monophosphate (R03223, EC 2.5.1.3). Catalysed by thiamine-phosphate pyrophosphorylase: BsLM_3861.

[Further reactions]
  Thiamin monophosphate => Thiamine. Thiamin monophosphate + H2O <=> Thiamine + Orthophosphate (R02135, EC 3.1.3.1, 3.1.3.100). Catalysed by alkaline phosphatase: BsLM_0599, BsLM_0981; ribosome biogenesis GTPase / thiamine phosphate phosphatase: BsLM_1676.
  Thiamine => Thiamin diphosphate. ATP + Thiamine <=> AMP + Thiamin diphosphate (R00619, EC 2.7.6.2). Catalysed by thiamine pyrophosphokinase: BsLM_1678.
  Thiamin diphosphate => Thiamin monophosphate. Thiamin diphosphate + H2O <=> Thiamin monophosphate + Orthophosphate (R00615, EC 3.6.1.-). Catalysed by ribosome biogenesis GTPase / thiamine phosphate phosphatase: BsLM_1676.
  Thiamin diphosphate => Thiamin triphosphate. Thiamin diphosphate + ADP <=> Thiamin triphosphate + AMP (R11319, EC 2.7.4.3). Catalysed by adenylate kinase: BsLM_0142.
  Thiamine => 4-Amino-5-hydroxymethyl-2-methylpyrimidine + 5-(2-Hydroxyethyl)-4-methylthiazole. Thiamine + H2O <=> 4-Amino-5-hydroxymethyl-2-methylpyrimidine + 5-(2-Hydroxyethyl)-4-methylthiazole + H+ (R02133, EC 3.5.99.2). Catalysed by thiaminase (transcriptional activator TenA): BsLM_1219.
  N-Formyl-4-amino-5-aminomethyl-2-methylpyrimidine => 4-Amino-5-aminomethyl-2-methylpyrimidine. N-Formyl-4-amino-5-aminomethyl-2-methylpyrimidine + H2O <=> 4-Amino-5-aminomethyl-2-methylpyrimidine + Formate (R11313, EC 3.5.1.-). Catalysed by formylaminopyrimidine deformylase: BsLM_1633.
  4-Amino-5-aminomethyl-2-methylpyrimidine => 4-Amino-5-hydroxymethyl-2-methylpyrimidine. 4-Amino-5-aminomethyl-2-methylpyrimidine + H2O <=> 4-Amino-5-hydroxymethyl-2-methylpyrimidine + Ammonia (R09993, EC 3.5.99.2). Catalysed by thiaminase (transcriptional activator TenA): BsLM_1219.
  D-Glyceraldehyde 3-phosphate + Pyruvate => 1-Deoxy-D-xylulose 5-phosphate. Pyruvate + D-Glyceraldehyde 3-phosphate <=> 1-Deoxy-D-xylulose 5-phosphate + CO2 (R05636, EC 2.2.1.7). Catalysed by 1-deoxy-D-xylulose-5-phosphate synthase: BsLM_2383.
  [Enzyme]-cysteine + L-Cysteine => [Enzyme]-S-sulfanylcysteine. [Enzyme]-cysteine + L-Cysteine <=> [Enzyme]-S-sulfanylcysteine + L-Alanine (R07460, EC 2.8.1.7). Catalysed by cysteine desulfurase: BsLM_2722, BsLM_2763, BsLM_2943.

[Modules complete in this genome]
  Thiamine salvage pathway, HMP/HET => TMP (M00899)
  Thiamine biosynthesis, prokaryotes, AIR (+ DXP/glycine) => TMP/TPP (M00895)
